One subsystem of HS (PaulineGHG/aucomana), a genome-scale metabolic model of an organism or community that the file does not name: 3 reactions and 2 genes.

1. 6-Phospho-2-dehydro-D-gluconate:NAD+ 2-oxidoreductase
   2-dehydro-6-phospho-D-gluconate + NAD(P)H + H+ -> D-gluconate 6-phosphate + NAD(P)+  (cytosol)
   Genes: EcHS_A2183

2. D-Glucono-1,5-lactone lactonohydrolase
   D-glucono-1,5-lactone + H2O -> H+ + D-gluconate  (cytosol)

3. quinoprotein glucose dehydrogenase
   a ubiquinone [cytosol] + D-glucopyranose [extracellular] -> an ubiquinol [cytosol] + D-glucono-1,5-lactone [extracellular]
   Genes: EcHS_A0128

Subsystem: glucose degradation (oxidative)